Vitamin A metabolism in Homo sapiens
Subsystem of model_modified (SysBioChalmers/EnzymeConstrained_humanModels), a genome-scale metabolic model of Homo sapiens. It holds 3 reactions and 3 genes.

1. Retinol Dehydrogenase (9-Cis, NADPH) (RDH2a), EC 1.1.1.105
   9-cis-retinol + NADP+ → 9-cis-retinal + H+ + NADPH  (cytosol)
   Genes: RDH11 or RDH13 or RDH14
   Evidence: PMID 12226107, 12372410, 12435598, 1503811, 15258582, 15322982

2. RE1906 (RE1906C), EC 2.5.1.18
   9-cis-retinal + H+ + NADPH + O2 → 4-OH-retinal + H2O + NADP+  (cytosol)
   Evidence: PMID 9647871

3. RE1905 (RE1905C), EC 2.5.1.18
   11-cis-retinal + H+ + NADPH + O2 → 4-OH-9-cis-retinal + H2O + NADP+  (cytosol)
   Evidence: PMID 9647871

Genes: RDH11, RDH13, RDH14